One subsystem of EMBL GEMs Kurthia senegalensis type strain JC8E, a genome-scale metabolic model of Kurthia senegalensis type strain JC8E: 11 reactions and 7 genes.
The model file names no subsystems; reactions are grouped by the subsystem or pathway that their identifiers have in BiGG, VMH, KEGG or MetaCyc, so a group may be only a fragment of its pathway.

- 2 H+ + 5forthf c → 5,10-Methenyltetrahydrofolate + Ammonium in the cytosol. Formimidoyltransferase cyclodeaminase reversible (EC 4.3.1.4), no gene assigned.
- H2O + 5,10-Methenyltetrahydrofolate ⇌ 10-Formyltetrahydrofolate + H+ in the cytosol. Methenyltetrahydrofolate cyclohydrolase (EC 3.5.4.9), encoded by WP_010300936.1 or WP_010303158.1.
- 5,10-Methylenetetrahydrofolate + Nicotinamide adenine dinucleotide phosphate ⇌ 5,10-Methenyltetrahydrofolate + Nicotinamide adenine dinucleotide phosphate - reduced in the cytosol. Methylenetetrahydrofolate dehydrogenase (NADP) (EC 1.5.1.5), encoded by WP_010303158.1.
- Glycolaldehyde + H2O + Nicotinamide adenine dinucleotide → Glycolate + 2 H+ + Nicotinamide adenine dinucleotide - reduced in the cytosol. Glycolaldehyde dehydrogenase (EC 1.2.1.21), encoded by WP_010304299.1.
- L-Glutamate + 5forthf c ⇌ H+ + 5,6,7,8-Tetrahydrofolate + N-Formimidoyl-L-glutamate in the cytosol. Formimidoyltransferase cyclodeaminase (EC 4.3.1.4), no gene assigned.
- ATP + Formate + 5,6,7,8-Tetrahydrofolate → 10-Formyltetrahydrofolate + ADP + Phosphate in the cytosol. Formate-tetrahydrofolate ligase (EC 6.3.4.3), encoded by WP_010303158.1.
- ATP + 2 Amino 4 hydroxy 6 hydroxymethyl 7 8 dihydropteridine → AMP + H+ + 2 Amino 4 hydroxy 6 hydroxymethyl 7 8 dihydropteridine diphosphate in the cytosol. 2-amino-4-hydroxy-6-hydroxymethyldihydropteridine diphosphokinase, encoded by WP_010309033.1.
- 4-Aminobenzoate + 2 Amino 4 hydroxy 6 hydroxymethyl 7 8 dihydropteridine diphosphate → Dihydropteroate + Diphosphate in the cytosol. Dihydropteroate synthase (EC 2.5.1.15), encoded by WP_042232339.1.
- 2 H+ + 5,10-Methylenetetrahydrofolate + Nicotinamide adenine dinucleotide phosphate - reduced → 5-Methyltetrahydrofolate + Nicotinamide adenine dinucleotide phosphate in the cytosol. 5 10 methylenetetrahydrofolatereductase  NADPH (EC 1.5.1.20), encoded by WP_010308932.1.
- 7,8-Dihydrofolate + Nicotinamide adenine dinucleotide phosphate ⇌ Nicotinamide adenine dinucleotide phosphate - reduced + Folate in the cytosol. Dihydrofolate reductase, encoded by WP_010300902.1.
- Nicotinamide adenine dinucleotide phosphate - reduced + Folate → 7,8-Dihydrofolate + Nicotinamide adenine dinucleotide phosphate in the cytosol. Folate reductase (EC 1.5.1.3), encoded by WP_010300902.1.

Genes: WP_010300902.1, WP_042232339.1, WP_010303158.1, WP_010304299.1, WP_010309033.1, WP_010300936.1, WP_010308932.1

Subsystem: Folate Metabolism